AGORA2 Salmonella enterica subsp enterica serovar Agona str 11 A 05: Vitamin B2 metabolism
Organism: Salmonella enterica subsp enterica serovar Agona str 11 A 05
15 reactions and 18 genes.

- D-ribulose 5-phosphate(2-) → 3,4-dihydroxy-2-butanone 4-phosphate + Formate + H+ in the cytosol. 3,4-Dihydroxy-2-butanone-4-phosphate synthase (EC 4.1.99.12), encoded by 1265643.3.2662_6.peg.
- 4-(1-D-Ribitylamino)-5-aminouracil + 3,4-dihydroxy-2-butanone 4-phosphate → 6,7-Dimethyl-8-(1-D-ribityl)lumazine + 2 H2O + phosphate in the cytosol. riboflavin synthase (EC 2.5.1.9), encoded by 1265643.3.3639_8.peg.
- 2 6,7-Dimethyl-8-(1-D-ribityl)lumazine → 4-(1-D-Ribitylamino)-5-aminouracil + Riboflavin in the cytosol. riboflavin synthase (EC 2.5.1.9), encoded by 1265643.3.1130_10.peg.
- CTP + Riboflavin ⇌ CDP + FMN + H+ in the cytosol. CTP:riboflavin 5-phosphotransferase, encoded by WP_000706466.1.
- FMN + H2O → phosphate + Riboflavin in the cytosol. Acid Phosphatase (FMN) (EC 3.1.3.2), encoded by WP_000985574.1 or WP_000217910.1.
- ATP + Riboflavin → ADP + FMN + H+ in the cytosol. Riboflavin Kinase (EC 2.7.1.26), encoded by 1265643.3.2334_19_17.peg.
- ATP + FMN + H+ → FAD + Diphosphate in the cytosol. FMN Adenylyltransferase (EC 2.7.7.2), encoded by 1265643.3.2334_19_17.peg.
- 2,5-Diamino-6-(ribosylamino)-4-(3H)-pyrimidinone 5-phosphate + H2O + H+ → 5-Amino-6-(5-phosphoribosylamino)uracil + Ammonium in the cytosol. diaminohydroxyphosphoribosylaminopryrimidine deaminase (25drapp) (EC 3.5.4.26), encoded by 1265643.3.3638_2_5.peg.
- 5-Amino-6-(5-phosphoribosylamino)uracil + H+ + NADPH → 5-Amino-6-(5-phosphoribitylamino)uracil + NADP+ in the cytosol. 5-amino-6-(5-phosphoribosylamino)uracil reductase (EC 1.1.1.193), encoded by 1265643.3.3638_2_5.peg.
- 5-Amino-6-(5-phosphoribitylamino)uracil + H2O → 4-(1-D-Ribitylamino)-5-aminouracil + phosphate in the cytosol. pyrimidine phosphatase (EC 3.1.3.-), encoded by WP_000830109.1.
- 4 Fe2+ + 4 H+ + O2 → 4 Fe3+ + 2 H2O in the cytosol. Ferroxidase (EC 1.16.3.1), encoded by SA11_RS13550.
- GTP + 3 H2O → 2,5-Diamino-6-hydroxy-4-(5-phosphoribosylamino)-pyrimidine + Formate + 2 H+ + Diphosphate in the cytosol. GTP cyclohydrolase II (EC 3.5.4.25), encoded by 1265643.3.2986.peg.
- 2,5-Diamino-6-hydroxy-4-(5-phosphoribosylamino)-pyrimidine + H2O + H+ → 5-Amino-6-(5-phosphoribosylamino)uracil + Ammonium in the cytosol. diaminohydroxyphosphoribosylaminopyrimidine deaminase (EC 3.5.4.26), encoded by SA11_RS23150 and SA11_RS23150.
- ATP + GTP → AMP + Guanosine 3-diphosphate 5-triphosphate + H+ in the cytosol. GTP diphosphokinase (EC 2.7.6.5), encoded by SA11_RS08045 or SA11_RS13960.
- H2O + NMN → phosphate + N-Ribosylnicotinamide in the cytosol. 5-Nucleotidase (dTMP) (EC 3.1.3.35, 3.1.3.5, 3.1.3.89), encoded by (SA11_RS17440 or SA11_RS10220 or SA11_RS25340) or SA11_RS21515.

Genes: WP_000985574.1, WP_000217910.1, 1265643.3.3638_2_5.peg, 1265643.3.2662_6.peg, SA11_RS23150, SA11_RS13550, 1265643.3.2334_19_17.peg, 1265643.3.2986.peg, SA11_RS08045, SA11_RS13960, SA11_RS17440, SA11_RS10220, SA11_RS25340, SA11_RS21515, WP_000830109.1, WP_000706466.1, 1265643.3.3639_8.peg, 1265643.3.1130_10.peg